MegaModel for ASV00362;seqs=60408;samples=206 from 1 members (ModelSEED/MicrobiomeNotebooks): Arginine and proline metabolism
Organism: an organism or community that the file does not name
16 reactions and 22 genes.
The model file names no subsystems; reactions are grouped by the subsystem or pathway that their identifiers have in BiGG, VMH, KEGG or MetaCyc, so a group may be only a fragment of its pathway.

reaction | equation | compartment | EC | gene rule | PMID
trans-4-Hydroxy-L-proline 2-epimerase | trans-4-hydroxy-L-proline <=> cis-4-Hydroxy-D-proline | cytosol | 5.1.1.8 | Guyana_massiliensis_LF_3.RAST.CDS.2709 | -
acetylornithine transaminase | N(2)-acetyl-L-ornithine + 2-Oxoglutarate <=> 2-acetamido-5-oxopentanoate + L-glutamate | cytosol | 2.6.1.11 | Guyana_massiliensis_LF_3.RAST.CDS.597 | -
N-acetyl-g-glutamyl-phosphate reductase | 2-acetamido-5-oxopentanoate + Nicotinamide adenine dinucleotide phosphate + hydrogenphosphate <=> N-acetyl-L-gamma-glutamyl phosphate(3-) + proton + Nicotinamide adenine dinucleotide phosphate - reduced | cytosol | 1.2.1.38 | Guyana_massiliensis_LF_3.RAST.CDS.1976 | -
N-acetylglutamate synthase | L-glutamate + Acetyl-CoA => N-acetyl-L-glutamate(2-) + Coenzyme A + proton | cytosol | 2.3.1.1 | Guyana_massiliensis_LF_3.RAST.CDS.1975 or Guyana_massiliensis_LF_3.RAST.CDS.1615 | -
acetylglutamate kinase | N-acetyl-L-glutamate(2-) + ATP => N-acetyl-L-gamma-glutamyl phosphate(3-) + ADP | cytosol | 2.7.2.8 | Guyana_massiliensis_LF_3.RAST.CDS.1974 | -
glutamate 5-kinase | ATP + L-glutamate => ADP + L-Glutamate 5-phosphate | cytosol | 2.7.2.11 | Guyana_massiliensis_LF_3.RAST.CDS.292 | -
Glutamate-5-semialdehyde dehydrogenase, reversible | L-Glutamate 5-phosphate + proton + Nicotinamide adenine dinucleotide phosphate - reduced <=> L-Glutamate 5-semialdehyde + Nicotinamide adenine dinucleotide phosphate + hydrogenphosphate | cytosol | 1.2.1.41 | Guyana_massiliensis_LF_3.RAST.CDS.291 | -
L-Glutamate 5-Semialdehyde Dehydratase (Spontaneous) | L-Glutamate 5-semialdehyde => 1-Pyrroline-5-carboxylate + Water + proton | cytosol | - | - | -
L-ProlineNADP+ 5-oxidoreductase | Nicotinamide adenine dinucleotide phosphate + L-proline <=> 1-Pyrroline-5-carboxylate + 2 proton + Nicotinamide adenine dinucleotide phosphate - reduced | cytosol | 1.5.1.2 | Guyana_massiliensis_LF_3.RAST.CDS.2199 | -
Carbamoyl-Phosphate Synthase (Glutamine-Hydrolysing) | 2 ATP + L-glutamine + Water + Bicarbonate => 2 ADP + Carbamoyl phosphate + L-glutamate + 2 proton + hydrogenphosphate | cytosol | 6.3.5.5 | (Guyana_massiliensis_LF_3.RAST.CDS.2447 or Guyana_massiliensis_LF_3.RAST.CDS.2444) and Guyana_massiliensis_LF_3.RAST.CDS.2445 | -
ornithine carbamoyltransferase | Carbamoyl phosphate + Ornithine <=> L-citrulline + proton + hydrogenphosphate | cytosol | 2.1.3.3 | Guyana_massiliensis_LF_3.RAST.CDS.1981 | -
Argininosuccinate Synthase | L-citrulline + L-aspartate + ATP => AMP + N(omega)-(L-Arginino)succinate + proton + Diphosphate | cytosol | 6.3.4.5 | Guyana_massiliensis_LF_3.RAST.CDS.1977 | -
Argininosuccinate Lyase | N(omega)-(L-Arginino)succinate <=> L-arginine + Fumarate | cytosol | 4.3.2.1 | Guyana_massiliensis_LF_3.RAST.CDS.1978 | -
L-Erythro-4-Hydroxyglutamate:2-Oxoglutarate Aminotransferase | erythro-4-hydroxy-L-glutamate(1-) + 2-Oxoglutarate => 4-hydroxy-2-oxoglutarate(2-) + L-glutamate | cytosol | 2.6.1.1 | Guyana_massiliensis_LF_3.RAST.CDS.1908 or Guyana_massiliensis_LF_3.RAST.CDS.1651 or Guyana_massiliensis_LF_3.RAST.CDS.2438 or Guyana_massiliensis_LF_3.RAST.CDS.299 or Guyana_massiliensis_LF_3.RAST.CDS.2220 or Guyana_massiliensis_LF_3.RAST.CDS.2711 | -
methylthioadenosine nucleosidase | 5-Methylthioadenosine + Water => 5-Methylthio-D-ribose + Adenine | cytosol | 3.2.2.16 | Guyana_massiliensis_LF_3.RAST.CDS.1471 and Guyana_massiliensis_LF_3.RAST.CDS.1471 | -
L-ProlineNAD+ 5-Oxidoreductase | Nicotinamide adenine dinucleotide + L-proline => 1-Pyrroline-5-carboxylate + 2 proton + Nicotinamide adenine dinucleotide - reduced | cytosol | 1.5.1.2, 1.5.99.8 | Guyana_massiliensis_LF_3.RAST.CDS.2199 | -

Genes: Guyana_massiliensis_LF_3.RAST.CDS.2709, Guyana_massiliensis_LF_3.RAST.CDS.1974, Guyana_massiliensis_LF_3.RAST.CDS.1975, Guyana_massiliensis_LF_3.RAST.CDS.1615, Guyana_massiliensis_LF_3.RAST.CDS.597, Guyana_massiliensis_LF_3.RAST.CDS.1976, Guyana_massiliensis_LF_3.RAST.CDS.1978, Guyana_massiliensis_LF_3.RAST.CDS.1977, Guyana_massiliensis_LF_3.RAST.CDS.2447, Guyana_massiliensis_LF_3.RAST.CDS.2444, Guyana_massiliensis_LF_3.RAST.CDS.2445, Guyana_massiliensis_LF_3.RAST.CDS.1908, Guyana_massiliensis_LF_3.RAST.CDS.1651, Guyana_massiliensis_LF_3.RAST.CDS.2438, Guyana_massiliensis_LF_3.RAST.CDS.299, Guyana_massiliensis_LF_3.RAST.CDS.2220, Guyana_massiliensis_LF_3.RAST.CDS.2711, Guyana_massiliensis_LF_3.RAST.CDS.291, Guyana_massiliensis_LF_3.RAST.CDS.292, Guyana_massiliensis_LF_3.RAST.CDS.1471, Guyana_massiliensis_LF_3.RAST.CDS.1981, Guyana_massiliensis_LF_3.RAST.CDS.2199